Carnitine shuttle (mitochondrial) in Homo sapiens
Subsystem of HOP62 (SysBioChalmers/EnzymeConstrained_humanModels), a genome-scale metabolic model of Homo sapiens. It holds 110 reactions and 6 genes.

1. HMR_0161, EC 2.3.1.7
   CoA + O-butanoylcarnitine <-> butyryl-CoA + L-carnitine  (mitochondria)
   Genes: CRAT or CPT2
   Evidence: PMID 12133002, 4475632, 5810070

2. HMR_0160
   L-carnitine [cytosol] + O-butanoylcarnitine [mitochondria] <-> L-carnitine [mitochondria] + O-butanoylcarnitine [cytosol]
   Genes: SLC25A20
   Evidence: PMID 14598172, 18406340, 6361812, 8132483, 1735445, 1988962, 2351134, 2355017, 7892212

3. HMR_0162
   L-carnitine [mitochondria] + L-octanoylcarnitine [cytosol] <-> L-carnitine [cytosol] + L-octanoylcarnitine [mitochondria]
   Genes: SLC25A20
   Evidence: PMID 14598172, 18406340, 6361812, 8132483, 1735445, 1988962, 2351134, 2355017, 7892212

4. HMR_2596
   L-carnitine [cytosol] + O-propanoylcarnitine [mitochondria] <-> L-carnitine [mitochondria] + O-propanoylcarnitine [cytosol]
   Genes: SLC25A20 or SLC25A29
   Evidence: PMID 14598172, 18406340, 6361812, 8132483, 1735445, 1988962, 2351134, 2355017, 7892212

5. HMR_0163, EC 2.3.1.137
   CoA + L-octanoylcarnitine <-> L-carnitine + octanoyl-CoA  (mitochondria)
   Genes: CROT
   Evidence: PMID 1735445, 1988962, 2355017, 6361812, 7892212

6. HMR_2592
   L-carnitine [mitochondria] + O-acetylcarnitine [cytosol] -> L-carnitine [cytosol] + O-acetylcarnitine [mitochondria]
   Genes: SLC25A20 or SLC25A29
   Evidence: PMID 14598172, 18406340, 6361812, 8132483, 1735445, 1988962, 2351134, 2355017, 7892212

7. HMR 2603
   dodecanoylcarnitine [mitochondria] + L-carnitine [cytosol] <-> dodecanoylcarnitine [cytosol] + L-carnitine [mitochondria]
   Genes: SLC25A20 or SLC25A29 or SLC22A4

8. HMR_2593, EC 2.3.1.7
   CoA + O-acetylcarnitine <-> acetyl-CoA + L-carnitine  (mitochondria)
   Genes: CRAT or CPT2
   Evidence: PMID 14598172, 2351134, 6361812, 8132483

9. HMR_2598, EC 2.3.1.7
   CoA + O-propanoylcarnitine <-> L-carnitine + propanoyl-CoA  (mitochondria)
   Genes: CRAT or CPT2
   Evidence: PMID 12133002, 4475632, 5810070

10. HMR_2600
   L-carnitine [mitochondria] + malonyl-carnitin [cytosol] -> L-carnitine [cytosol] + malonyl-carnitin [mitochondria]
   Genes: SLC25A20 or SLC25A29 or SLC22A4
   Evidence: PMID 14598172, 18406340, 6361812, 8132483, 1735445, 1988962, 2351134, 2355017, 7892212

11. HMR_2606
   L-carnitine [cytosol] + tridecanoylcarnitine [mitochondria] <-> L-carnitine [mitochondria] + tridecanoylcarnitine [cytosol]
   Genes: SLC25A20 or SLC25A29 or SLC22A4

12. HMR_2601, EC 2.3.1.7
   CoA + malonyl-carnitin <-> L-carnitine + malonyl-CoA  (mitochondria)
   Genes: CRAT or CPT2
   Evidence: PMID 1735445, 1988962, 2355017, 6361812, 7892212

13. Carnitine O-Acetyltransferase, EC 2.3.1.7
   CoA + dodecanoylcarnitine <-> lauroyl-CoA + L-carnitine  (mitochondria)
   Genes: CRAT or CPT2

14. HMR_2607, EC 2.3.1.7
   CoA + tridecanoylcarnitine <-> L-carnitine + tridecanoyl-CoA  (mitochondria)
   Genes: CRAT or CPT2

15. HMR 2609
   L-carnitine [cytosol] + tetradecanoylcarnitine [mitochondria] <-> L-carnitine [mitochondria] + tetradecanoylcarnitine [cytosol]
   Genes: SLC25A20 or SLC25A29 or SLC22A4

16. Carnitine O-Acetyltransferase, EC 2.3.1.7
   CoA + tetradecanoylcarnitine <-> L-carnitine + myristoyl-CoA  (mitochondria)
   Genes: CRAT or CPT2

17. HMR_2612
   L-carnitine [cytosol] + tetradecenoylcarnitine(5) [mitochondria] <-> L-carnitine [mitochondria] + tetradecenoylcarnitine(5) [cytosol]
   Genes: SLC25A20 or SLC25A29 or SLC22A4

18. Carnitine O-Acetyltransferase, EC 2.3.1.7
   (9E)-tetradecenoyl-CoA + L-carnitine <-> CoA + tetradecenoylcarnitine(5)  (mitochondria)
   Genes: CRAT or CPT2

19. HMR_2616
   L-carnitine [cytosol] + tetradecenoylcarnitine(7) [mitochondria] <-> L-carnitine [mitochondria] + tetradecenoylcarnitine(7) [cytosol]
   Genes: SLC25A20 or SLC25A29 or SLC22A4

20. HMR_2618, EC 2.3.1.7
   (7Z)-tetradecenoyl-CoA + L-carnitine <-> CoA + tetradecenoylcarnitine(7)  (mitochondria)
   Genes: CRAT or CPT2

21. HMR 2621
   L-carnitine [cytosol] + tetradecenoylcarnitine(9) [mitochondria] <-> L-carnitine [mitochondria] + tetradecenoylcarnitine(9) [cytosol]
   Genes: SLC25A20 or SLC25A29 or SLC22A4

22. Carnitine O-Acetyltransferase, EC 2.3.1.7
   5-tetradecenoyl-CoA + L-carnitine <-> CoA + tetradecenoylcarnitine(9)  (mitochondria)
   Genes: CRAT or CPT2

23. HMR 2624
   L-carnitine [cytosol] + pentadecanoylcarnitine [mitochondria] <-> L-carnitine [mitochondria] + pentadecanoylcarnitine [cytosol]
   Genes: SLC25A20 or SLC25A29 or SLC22A4

24. HMR_2625, EC 2.3.1.7
   CoA + pentadecanoylcarnitine <-> L-carnitine + pentadecanoyl-CoA  (mitochondria)
   Genes: CRAT or CPT2

25. HMR_2629
   L-carnitine [cytosol] + L-palmitoylcarnitine [mitochondria] <-> L-carnitine [mitochondria] + L-palmitoylcarnitine [cytosol]
   Genes: SLC25A20 or SLC25A29 or SLC22A4
   Evidence: PMID 14598172, 18406340, 6361812, 8132483, 1735445, 1988962, 2351134, 2355017, 7892212, 9399886

26. HMR_2630, EC 2.3.1.7
   CoA + L-palmitoylcarnitine <-> L-carnitine + palmitoyl-CoA  (mitochondria)
   Genes: CRAT or CPT2
   Evidence: PMID 1735445, 1988962, 2355017, 6361812, 7892212, 7711730

27. HMR 2634
   hexadecenoylcarnitine(9) [mitochondria] + L-carnitine [cytosol] <-> hexadecenoylcarnitine(9) [cytosol] + L-carnitine [mitochondria]
   Genes: SLC25A20 or SLC25A29 or SLC22A4

28. Carnitine O-Acetyltransferase, EC 2.3.1.7
   7-hexadecenoyl-CoA + L-carnitine <-> CoA + hexadecenoylcarnitine(9)  (mitochondria)
   Genes: CRAT or CPT2

29. HMR_2638
   L-carnitine [cytosol] + palmitoleoyl-carnitine [mitochondria] <-> L-carnitine [mitochondria] + palmitoleoyl-carnitine [cytosol]
   Genes: SLC25A20 or SLC25A29 or SLC22A4
   Evidence: PMID 14598172, 18406340, 6361812, 8132483, 1735445, 1988962, 2351134, 2355017, 7892212

30. HMR_2640, EC 2.3.1.7
   CoA + palmitoleoyl-carnitine <-> L-carnitine + palmitoleoyl-CoA  (mitochondria)
   Genes: CRAT or CPT2
   Evidence: PMID 1735445, 1988962, 2355017, 6361812, 7892212

31. HMR 2644
   heptadecanoylcarnitine [mitochondria] + L-carnitine [cytosol] <-> heptadecanoylcarnitine [cytosol] + L-carnitine [mitochondria]
   Genes: SLC25A20 or SLC25A29 or SLC22A4

32. HMR_2646, EC 2.3.1.7
   CoA + heptadecanoylcarnitine <-> heptadecanoyl-CoA + L-carnitine  (mitochondria)
   Genes: CRAT or CPT2

33. HMR 2649
   heptadecenoylcarnitine(7) [mitochondria] + L-carnitine [cytosol] <-> heptadecenoylcarnitine(7) [cytosol] + L-carnitine [mitochondria]
   Genes: SLC25A20 or SLC25A29 or SLC22A4

34. Carnitine O-Acetyltransferase, EC 2.3.1.7
   (10Z)-heptadecenoyl-CoA + L-carnitine <-> CoA + heptadecenoylcarnitine(7)  (mitochondria)
   Genes: CRAT or CPT2

35. HMR 2652
   heptadecenoylcarnitine(8) [mitochondria] + L-carnitine [cytosol] <-> heptadecenoylcarnitine(8) [cytosol] + L-carnitine [mitochondria]
   Genes: SLC25A20 or SLC25A29 or SLC22A4

36. Carnitine O-Acetyltransferase, EC 2.3.1.7
   9-heptadecenoyl-CoA + L-carnitine <-> CoA + heptadecenoylcarnitine(8)  (mitochondria)
   Genes: CRAT or CPT2

37. HMR_2655
   L-carnitine [cytosol] + stearoylcarnitine [mitochondria] <-> L-carnitine [mitochondria] + stearoylcarnitine [cytosol]
   Genes: SLC25A20 or SLC25A29 or SLC22A4

38. HMR_2656, EC 2.3.1.7
   CoA + stearoylcarnitine <-> L-carnitine + stearoyl-CoA  (mitochondria)
   Genes: CRAT or CPT2

39. HMR_2658
   L-carnitine [cytosol] + octadecenoylcarnitine(5) [mitochondria] <-> L-carnitine [mitochondria] + octadecenoylcarnitine(5) [cytosol]
   Genes: SLC25A20 or SLC25A29 or SLC22A4

40. Carnitine O-Acetyltransferase, EC 2.3.1.7
   (13Z)-octadecenoyl-CoA + L-carnitine <-> CoA + octadecenoylcarnitine(5)  (mitochondria)
   Genes: CRAT or CPT2

41. HMR 2661
   L-carnitine [cytosol] + octadecenoylcarnitine(7) [mitochondria] <-> L-carnitine [mitochondria] + octadecenoylcarnitine(7) [cytosol]
   Genes: SLC25A20 or SLC25A29 or SLC22A4

42. HMR_2662, EC 2.3.1.7
   CoA + octadecenoylcarnitine(7) <-> cis-vaccenoyl-CoA + L-carnitine  (mitochondria)
   Genes: CRAT or CPT2

43. HMR_2664
   L-carnitine [cytosol] + L-oleoylcarnitine [mitochondria] <-> L-carnitine [mitochondria] + L-oleoylcarnitine [cytosol]
   Genes: SLC25A20 or SLC25A29 or SLC22A4
   Evidence: PMID 14598172, 18406340, 6361812, 8132483, 1735445, 1988962, 2351134, 2355017, 7892212

44. HMR_2665, EC 2.3.1.7
   CoA + L-oleoylcarnitine <-> L-carnitine + oleoyl-CoA  (mitochondria)
   Genes: CRAT or CPT2
   Evidence: PMID 1735445, 1988962, 2355017, 6361812, 7892212

45. HMR 2667
   (9E)-octadecenoylcarnitine [cytosol] + L-carnitine [mitochondria] <-> (9E)-octadecenoylcarnitine [mitochondria] + L-carnitine [cytosol]
   Genes: SLC25A20 or SLC25A29 or SLC22A4

46. Carnitine O-Acetyltransferase, EC 2.3.1.7
   (9E)-octadecenoyl-CoA + L-carnitine <-> (9E)-octadecenoylcarnitine + CoA  (mitochondria)
   Genes: CRAT or CPT2

47. HMR 2670
   L-carnitine [cytosol] + octadecenoylcarnitine(11) [mitochondria] <-> L-carnitine [mitochondria] + octadecenoylcarnitine(11) [cytosol]
   Genes: SLC25A20 or SLC25A29 or SLC22A4

48. Carnitine O-Acetyltransferase, EC 2.3.1.7
   (7Z)-octadecenoyl-CoA + L-carnitine <-> CoA + octadecenoylcarnitine(11)  (mitochondria)
   Genes: CRAT or CPT2

49. HMR 2673
   (6Z,9Z)-octadecadienoylcarnitine [cytosol] + L-carnitine [mitochondria] <-> (6Z,9Z)-octadecadienoylcarnitine [mitochondria] + L-carnitine [cytosol]
   Genes: SLC25A20 or SLC25A29 or SLC22A4

50. HMR_2674, EC 2.3.1.7
   (6Z,9Z)-octadecadienoyl-CoA + L-carnitine <-> (6Z,9Z)-octadecadienoylcarnitine + CoA  (mitochondria)
   Genes: CRAT or CPT2

51. HMR 2676
   L-carnitine [cytosol] + nonadecanoylcarnitine [mitochondria] <-> L-carnitine [mitochondria] + nonadecanoylcarnitine [cytosol]
   Genes: SLC25A20 or SLC25A29 or SLC22A4

52. Carnitine O-Acetyltransferase, EC 2.3.1.7
   CoA + nonadecanoylcarnitine <-> L-carnitine + nonadecanoyl-CoA  (mitochondria)
   Genes: CRAT or CPT2

53. HMR 2679
   eicosanoylcarnitine [mitochondria] + L-carnitine [cytosol] <-> eicosanoylcarnitine [cytosol] + L-carnitine [mitochondria]
   Genes: SLC25A20 or SLC25A29 or SLC22A4

54. HMR_2680, EC 2.3.1.7
   CoA + eicosanoylcarnitine <-> eicosanoyl-CoA + L-carnitine  (mitochondria)
   Genes: CRAT or CPT2

55. HMR 2682
   eicosenoylcarnitine(7) [mitochondria] + L-carnitine [cytosol] <-> eicosenoylcarnitine(7) [cytosol] + L-carnitine [mitochondria]
   Genes: SLC25A20 or SLC25A29 or SLC22A4

56. Carnitine O-Acetyltransferase, EC 2.3.1.7
   (13Z)-eicosenoyl-CoA + L-carnitine <-> CoA + eicosenoylcarnitine(7)  (mitochondria)
   Genes: CRAT or CPT2

57. HMR 2685
   eicosenoylcarnitine(9) [mitochondria] + L-carnitine [cytosol] <-> eicosenoylcarnitine(9) [cytosol] + L-carnitine [mitochondria]
   Genes: SLC25A20 or SLC25A29 or SLC22A4

58. Carnitine O-Acetyltransferase, EC 2.3.1.7
   (11Z)-eicosenoyl-CoA + L-carnitine <-> CoA + eicosenoylcarnitine(9)  (mitochondria)
   Genes: CRAT or CPT2

59. HMR 2688
   eicosenoylcarnitine(11) [mitochondria] + L-carnitine [cytosol] <-> eicosenoylcarnitine(11) [cytosol] + L-carnitine [mitochondria]
   Genes: SLC25A20 or SLC25A29 or SLC22A4

60. Carnitine O-Acetyltransferase, EC 2.3.1.7
   9-eicosenoyl-CoA + L-carnitine <-> CoA + eicosenoylcarnitine(11)  (mitochondria)
   Genes: CRAT or CPT2

61. HMR 2691
   (8Z,11Z)-eicosadienoylcarnitine [cytosol] + L-carnitine [mitochondria] <-> (8Z,11Z)-eicosadienoylcarnitine [mitochondria] + L-carnitine [cytosol]
   Genes: SLC25A20 or SLC25A29 or SLC22A4

62. Carnitine O-Acetyltransferase, EC 2.3.1.7
   (8Z,11Z)-eicosadienoyl-CoA + L-carnitine <-> (8Z,11Z)-eicosadienoylcarnitine + CoA  (mitochondria)
   Genes: CRAT or CPT2

63. HMR 2695
   (5Z,8Z,11Z)-eicosatrienoylcarnitine [cytosol] + L-carnitine [mitochondria] <-> (5Z,8Z,11Z)-eicosatrienoylcarnitine [mitochondria] + L-carnitine [cytosol]
   Genes: SLC25A20 or SLC25A29 or SLC22A4

64. Carnitine O-Acetyltransferase, EC 2.3.1.7
   (5Z,8Z,11Z)-eicosatrienoyl-CoA + L-carnitine <-> (5Z,8Z,11Z)-eicosatrienoylcarnitine + CoA  (mitochondria)
   Genes: CRAT or CPT2

65. HMR 2700
   heneicosanoylcarnitine [mitochondria] + L-carnitine [cytosol] <-> heneicosanoylcarnitine [cytosol] + L-carnitine [mitochondria]
   Genes: SLC25A20 or SLC25A29 or SLC22A4

66. Carnitine O-Acetyltransferase, EC 2.3.1.7
   CoA + heneicosanoylcarnitine <-> heneicosanoyl-CoA + L-carnitine  (mitochondria)
   Genes: CRAT or CPT2

67. HMR 2703
   docosanoylcarnitine [mitochondria] + L-carnitine [cytosol] <-> docosanoylcarnitine [cytosol] + L-carnitine [mitochondria]
   Genes: SLC25A20 or SLC25A29 or SLC22A4

68. Carnitine O-Acetyltransferase, EC 2.3.1.7
   CoA + docosanoylcarnitine <-> docosanoyl-CoA + L-carnitine  (mitochondria)
   Genes: CRAT or CPT2

69. HMR 2706
   docosenoylcarnitine [mitochondria] + L-carnitine [cytosol] <-> docosenoylcarnitine [cytosol] + L-carnitine [mitochondria]
   Genes: SLC25A20 or SLC25A29 or SLC22A4

70. Carnitine O-Acetyltransferase, EC 2.3.1.7
   (13Z)-docosenoyl-CoA + L-carnitine <-> CoA + docosenoylcarnitine  (mitochondria)
   Genes: CRAT or CPT2

71. HMR 2709
   docosenoylcarnitine(11) [mitochondria] + L-carnitine [cytosol] <-> docosenoylcarnitine(11) [cytosol] + L-carnitine [mitochondria]
   Genes: SLC25A20 or SLC25A29 or SLC22A4

72. Carnitine O-Acetyltransferase, EC 2.3.1.7
   (11Z)-docosenoyl-CoA + L-carnitine <-> CoA + docosenoylcarnitine(11)  (mitochondria)
   Genes: CRAT or CPT2

73. HMR 2712
   L-carnitine [cytosol] + octadecatrienoylcarnitine [mitochondria] <-> L-carnitine [mitochondria] + octadecatrienoylcarnitine [cytosol]
   Genes: SLC25A20 or SLC25A29 or SLC22A4

74. Carnitine O-Acetyltransferase, EC 2.3.1.7
   CoA + octadecatrienoylcarnitine <-> L-carnitine + linolenoyl-CoA  (mitochondria)
   Genes: CRAT or CPT2

75. HMR 2715
   (6Z,9Z,12Z,15Z)-octadecatetraenoylcarnitine [cytosol] + L-carnitine [mitochondria] <-> (6Z,9Z,12Z,15Z)-octadecatetraenoylcarnitine [mitochondria] + L-carnitine [cytosol]
   Genes: SLC25A20 or SLC25A29 or SLC22A4

76. HMR_2716, EC 2.3.1.7
   (6Z,9Z,12Z,15Z)-octadecatetraenoyl-CoA + L-carnitine <-> (6Z,9Z,12Z,15Z)-octadecatetraenoylcarnitine + CoA  (mitochondria)
   Genes: CRAT or CPT2

77. HMR 2718
   (8Z,11Z,14Z,17Z)-eicosatetraenoylcarnitine [cytosol] + L-carnitine [mitochondria] <-> (8Z,11Z,14Z,17Z)-eicosatetraenoylcarnitine [mitochondria] + L-carnitine [cytosol]
   Genes: SLC25A20 or SLC25A29 or SLC22A4

78. HMR_2719, EC 2.3.1.7
   (8Z,11Z,14Z,17Z)-eicosatetraenoyl-CoA + L-carnitine <-> (8Z,11Z,14Z,17Z)-eicosatetraenoylcarnitine + CoA  (mitochondria)
   Genes: CRAT or CPT2

79. HMR 2722
   (5Z,8Z,11Z,14Z,17Z)-eicosapentaenoylcarnitine [cytosol] + L-carnitine [mitochondria] <-> (5Z,8Z,11Z,14Z,17Z)-eicosapentaenoylcarnitine [mitochondria] + L-carnitine [cytosol]
   Genes: SLC25A20 or SLC25A29 or SLC22A4

80. HMR_2724, EC 2.3.1.7
   (5Z,8Z,11Z,14Z,17Z)-eicosapentaenoyl-CoA + L-carnitine <-> (5Z,8Z,11Z,14Z,17Z)-eicosapentaenoylcarnitine + CoA  (mitochondria)
   Genes: CRAT or CPT2

81. HMR 2727
   (7Z,10Z,13Z,16Z,19Z)-docosapentaenoylcarnitine [cytosol] + L-carnitine [mitochondria] <-> (7Z,10Z,13Z,16Z,19Z)-docosapentaenoylcarnitine [mitochondria] + L-carnitine [cytosol]
   Genes: SLC25A20 or SLC25A29 or SLC22A4

82. HMR_2729, EC 2.3.1.7
   (7Z,10Z,13Z,16Z,19Z)-docosapentaenoyl-CoA + L-carnitine <-> (7Z,10Z,13Z,16Z,19Z)-docosapentaenoylcarnitine + CoA  (mitochondria)
   Genes: CRAT or CPT2

83. HMR 2731
   docosahexaenoylcarnitine [mitochondria] + L-carnitine [cytosol] <-> docosahexaenoylcarnitine [cytosol] + L-carnitine [mitochondria]
   Genes: SLC25A20 or SLC25A29 or SLC22A4

84. HMR_2732, EC 2.3.1.7
   (4Z,7Z,10Z,13Z,16Z,19Z)-docosahexaenoyl-CoA + L-carnitine <-> CoA + docosahexaenoylcarnitine  (mitochondria)
   Genes: CRAT or CPT2

85. HMR 2734
   (11Z,14Z,17Z)-eicosatrienoylcarnitine [cytosol] + L-carnitine [mitochondria] <-> (11Z,14Z,17Z)-eicosatrienoylcarnitine [mitochondria] + L-carnitine [cytosol]
   Genes: SLC25A20 or SLC25A29 or SLC22A4

86. Carnitine O-Acetyltransferase, EC 2.3.1.7
   (11Z,14Z,17Z)-eicosatrienoyl-CoA + L-carnitine <-> (11Z,14Z,17Z)-eicosatrienoylcarnitine + CoA  (mitochondria)
   Genes: CRAT or CPT2

87. HMR 2737
   13,16,19-docosatrienoylcarnitine [cytosol] + L-carnitine [mitochondria] <-> 13,16,19-docosatrienoylcarnitine [mitochondria] + L-carnitine [cytosol]
   Genes: SLC25A20 or SLC25A29 or SLC22A4

88. Carnitine O-Acetyltransferase, EC 2.3.1.7
   13,16,19-docosatrienoyl-CoA + L-carnitine <-> 13,16,19-docosatrienoylcarnitine + CoA  (mitochondria)
   Genes: CRAT or CPT2

89. HMR 2740
   10,13,16,19-docosatetraenoylcarnitine [cytosol] + L-carnitine [mitochondria] <-> 10,13,16,19-docosatetraenoylcarnitine [mitochondria] + L-carnitine [cytosol]
   Genes: SLC25A20 or SLC25A29 or SLC22A4

90. Carnitine O-Acetyltransferase, EC 2.3.1.7
   10,13,16,19-docosatetraenoyl-CoA + L-carnitine <-> 10,13,16,19-docosatetraenoylcarnitine + CoA  (mitochondria)
   Genes: CRAT or CPT2

91. HMR_2744
   L-carnitine [cytosol] + linoleic-carnitine [mitochondria] <-> L-carnitine [mitochondria] + linoleic-carnitine [cytosol]
   Genes: SLC25A20 or SLC25A29 or SLC22A4

92. HMR_2748
   gamma-linolenoylcarnitine [mitochondria] + L-carnitine [cytosol] <-> gamma-linolenoylcarnitine [cytosol] + L-carnitine [mitochondria]
   Genes: SLC25A20 or SLC25A29 or SLC22A4

93. HMR_2750, EC 2.3.1.7
   CoA + gamma-linolenoylcarnitine <-> gamma-linolenoyl-CoA + L-carnitine  (mitochondria)
   Genes: CRAT or CPT2

94. HMR 2753
   eicosatrienoylcarnitine [mitochondria] + L-carnitine [cytosol] <-> eicosatrienoylcarnitine [cytosol] + L-carnitine [mitochondria]
   Genes: SLC25A20 or SLC25A29 or SLC22A4

95. HMR_2754, EC 2.3.1.7
   CoA + eicosatrienoylcarnitine <-> dihomo-gamma-linolenoyl-CoA + L-carnitine  (mitochondria)
   Genes: CRAT or CPT2

96. HMR 2757
   arachidonyl-carnitine [mitochondria] + L-carnitine [cytosol] <-> arachidonyl-carnitine [cytosol] + L-carnitine [mitochondria]
   Genes: SLC25A20 or SLC25A29 or SLC22A4

97. HMR_2758, EC 2.3.1.7
   arachidonyl-carnitine + CoA <-> arachidonyl-CoA + L-carnitine  (mitochondria)
   Genes: CRAT or CPT2

98. HMR 2760
   L-carnitine [cytosol] + ocosatetraenoylcarnitine [mitochondria] <-> L-carnitine [mitochondria] + ocosatetraenoylcarnitine [cytosol]
   Genes: SLC25A20 or SLC25A29 or SLC22A4

99. HMR_2761, EC 2.3.1.7
   (7Z,10Z,13Z,16Z)-docosatetraenoyl-CoA + L-carnitine <-> CoA + ocosatetraenoylcarnitine  (mitochondria)
   Genes: CRAT or CPT2

100. HMR 2764
   (4Z,7Z,10Z,13Z,16Z)-docosapentaenoylcarnitine [cytosol] + L-carnitine [mitochondria] <-> (4Z,7Z,10Z,13Z,16Z)-docosapentaenoylcarnitine [mitochondria] + L-carnitine [cytosol]
   Genes: SLC25A20 or SLC25A29 or SLC22A4

101. HMR_2766, EC 2.3.1.7
   (4Z,7Z,10Z,13Z,16Z)-docosapentaenoyl-CoA + L-carnitine <-> (4Z,7Z,10Z,13Z,16Z)-docosapentaenoylcarnitine + CoA  (mitochondria)
   Genes: CRAT or CPT2

102. HMR 2769
   eicosadienoylcarnitine [mitochondria] + L-carnitine [cytosol] <-> eicosadienoylcarnitine [cytosol] + L-carnitine [mitochondria]
   Genes: SLC25A20 or SLC25A29 or SLC22A4

103. Carnitine O-Acetyltransferase, EC 2.3.1.7
   (11Z,14Z)-eicosadienoyl-CoA + L-carnitine <-> CoA + eicosadienoylcarnitine  (mitochondria)
   Genes: CRAT or CPT2

104. HMR 2772
   (13Z,16Z)-docosadienoylcarnitine [cytosol] + L-carnitine [mitochondria] <-> (13Z,16Z)-docosadienoylcarnitine [mitochondria] + L-carnitine [cytosol]
   Genes: SLC25A20 or SLC25A29 or SLC22A4

105. Carnitine O-Acetyltransferase, EC 2.3.1.7
   (13Z,16Z)-docosadienoyl-CoA + L-carnitine <-> (13Z,16Z)-docosadienoylcarnitine + CoA + H+  (mitochondria)
   Genes: CRAT or CPT2

106. HMR 2775
   10,13,16-docosatrienoylcarnitine [cytosol] + L-carnitine [mitochondria] <-> 10,13,16-docosatrienoylcarnitine [mitochondria] + L-carnitine [cytosol]
   Genes: SLC25A20 or SLC25A29 or SLC22A4

107. Carnitine O-Acetyltransferase, EC 2.3.1.7
   10,13,16-docosatrienoyl-CoA + L-carnitine <-> 10,13,16-docosatrienoylcarnitine + CoA  (mitochondria)
   Genes: CRAT or CPT2

108. HMR 3520
   4,8-dimethylnonanoylcarnitine [cytosol] + L-carnitine [mitochondria] <-> 4,8-dimethylnonanoylcarnitine [mitochondria] + L-carnitine [cytosol]

109. HMR_3519
   4(R),8-dimethyl-nonanoyl-CoA + L-carnitine <-> 4,8-dimethylnonanoylcarnitine + CoA  (mitochondria)

110. HMR_2745, EC 2.3.1.7
   CoA + linoleic-carnitine -> L-carnitine + linoleoyl-CoA  (mitochondria)
   Genes: CRAT or CPT2

Genes: SLC25A20, CRAT, CPT2, CROT, SLC25A29, SLC22A4